Pathway: Biosynthesis of secondary metabolites - Vagococcus teuberi (part 1 of 2)
KEGG pathway vte01110
Organism: Vagococcus teuberi (Prokaryotes > Bacteria > Bacilli > Vagococcus)
Derived from the reference map by orthology, which does not show that the pathway is active here.
Class: Pathway map

[Valine/isoleucine biosynthesis, pyruvate => valine / 2-oxobutanoate => isoleucine (module M00019, complete in this genome)]
1. Pyruvate <=> (S)-2-Acetolactate. (S)-2-Acetolactate + CO2 <=> 2 Pyruvate (R00226, EC 2.2.1.6). Catalysed by acetolactate synthase I/II/III large subunit: BHY08_09750; acetolactate synthase I/III small subunit: BHY08_09745.
2. (S)-2-Acetolactate <=> 3-Hydroxy-3-methyl-2-oxobutanoic acid (R05071, EC 1.1.1.86). Catalysed by ketol-acid reductoisomerase: BHY08_09740.
3. 3-Hydroxy-3-methyl-2-oxobutanoic acid <=> (R)-2,3-Dihydroxy-3-methylbutanoate. (R)-2,3-Dihydroxy-3-methylbutanoate + NADP+ <=> 3-Hydroxy-3-methyl-2-oxobutanoic acid + NADPH + H+ (R04440, EC 1.1.1.86). Catalysed by ketol-acid reductoisomerase: BHY08_09740.
  Alternative to steps 2-3: (S)-2-Acetolactate => (R)-2,3-Dihydroxy-3-methylbutanoate. (R)-2,3-Dihydroxy-3-methylbutanoate + NADP+ <=> (S)-2-Acetolactate + NADPH + H+ (R04439, EC 1.1.1.86). Catalysed by ketol-acid reductoisomerase: BHY08_09740.
4. (R)-2,3-Dihydroxy-3-methylbutanoate <=> 3-Methyl-2-oxobutanoic acid. (R)-2,3-Dihydroxy-3-methylbutanoate <=> 3-Methyl-2-oxobutanoic acid + H2O (R04441, EC 4.2.1.9). Catalysed by dihydroxy-acid dehydratase: BHY08_09755.
5. 3-Methyl-2-oxobutanoic acid <=> L-Valine. L-Valine + 2-Oxoglutarate <=> 3-Methyl-2-oxobutanoic acid + L-Glutamate (R01214, EC 2.6.1.42). Catalysed by branched-chain amino acid aminotransferase: BHY08_02270.
6. New starting compound: 2-Oxobutanoate <=> (S)-2-Aceto-2-hydroxybutanoate. Pyruvate + 2-Oxobutanoate <=> (S)-2-Aceto-2-hydroxybutanoate + CO2 (R08648, EC 2.2.1.6). Catalysed by acetolactate synthase I/II/III large subunit: BHY08_09750; acetolactate synthase I/III small subunit: BHY08_09745.
7. (S)-2-Aceto-2-hydroxybutanoate <=> (R)-3-Hydroxy-3-methyl-2-oxopentanoate (R05069, EC 1.1.1.86). Catalysed by ketol-acid reductoisomerase: BHY08_09740.
8. (R)-3-Hydroxy-3-methyl-2-oxopentanoate <=> (R)-2,3-Dihydroxy-3-methylpentanoate. (R)-2,3-Dihydroxy-3-methylpentanoate + NADP+ <=> (R)-3-Hydroxy-3-methyl-2-oxopentanoate + NADPH + H+ (R05068, EC 1.1.1.86). Catalysed by ketol-acid reductoisomerase: BHY08_09740.
9. (R)-2,3-Dihydroxy-3-methylpentanoate <=> (S)-3-Methyl-2-oxopentanoic acid. (R)-2,3-Dihydroxy-3-methylpentanoate <=> (S)-3-Methyl-2-oxopentanoic acid + H2O (R05070, EC 4.2.1.9). Catalysed by dihydroxy-acid dehydratase: BHY08_09755.
10. (S)-3-Methyl-2-oxopentanoic acid <=> L-Isoleucine. L-Isoleucine + 2-Oxoglutarate <=> (S)-3-Methyl-2-oxopentanoic acid + L-Glutamate (R02199, EC 2.6.1.42). Catalysed by branched-chain amino acid aminotransferase: BHY08_02270.

[Threonine biosynthesis, aspartate => homoserine => threonine (module M00018, complete in this genome)]
1. L-Aspartate <=> 4-Phospho-L-aspartate. ATP + L-Aspartate <=> ADP + 4-Phospho-L-aspartate (R00480, EC 2.7.2.4). Catalysed by aspartate kinase: BHY08_05870, BHY08_09520.
2. 4-Phospho-L-aspartate <=> L-Aspartate 4-semialdehyde. L-Aspartate 4-semialdehyde + Orthophosphate + NADP+ <=> 4-Phospho-L-aspartate + NADPH + H+ (R02291, EC 1.2.1.11). Catalysed by aspartate-semialdehyde dehydrogenase: BHY08_05875.
3. L-Aspartate 4-semialdehyde <=> L-Homoserine. L-Homoserine + NAD+ <=> L-Aspartate 4-semialdehyde + NADH + H+ (R01773, EC 1.1.1.3). Catalysed by homoserine dehydrogenase: BHY08_05865. Alternatively: L-Homoserine + NADP+ <=> L-Aspartate 4-semialdehyde + NADPH + H+ (R01775, EC 1.1.1.3). Catalysed by homoserine dehydrogenase: BHY08_05865.
4. L-Homoserine <=> O-Phospho-L-homoserine. ATP + L-Homoserine <=> ADP + O-Phospho-L-homoserine (R01771, EC 2.7.1.39). Catalysed by homoserine kinase: BHY08_05855.
5. O-Phospho-L-homoserine <=> L-Threonine. O-Phospho-L-homoserine + H2O <=> L-Threonine + Orthophosphate (R01466, EC 4.2.3.1). Catalysed by threonine synthase: BHY08_05860.

[Leucine biosynthesis, 2-oxoisovalerate => 2-oxoisocaproate (module M00432, complete in this genome)]
1. 3-Methyl-2-oxobutanoic acid + Acetyl-CoA <=> alpha-Isopropylmalate. alpha-Isopropylmalate + CoA <=> Acetyl-CoA + 3-Methyl-2-oxobutanoic acid + H2O (R01213, EC 2.3.3.13). Catalysed by 2-isopropylmalate synthase: BHY08_09730.
2. alpha-Isopropylmalate <=> (2R,3S)-3-Isopropylmalate. alpha-Isopropylmalate <=> 2-Isopropylmaleate + H2O (R03968, EC 4.2.1.33). Catalysed by 3-isopropylmalate/(R)-2-methylmalate dehydratase large subunit: BHY08_09720; 3-isopropylmalate/(R)-2-methylmalate dehydratase small subunit: BHY08_09715. Then: (2R,3S)-3-Isopropylmalate <=> 2-Isopropylmaleate + H2O (R04001, EC 4.2.1.33). Catalysed by 3-isopropylmalate/(R)-2-methylmalate dehydratase large subunit: BHY08_09720; 3-isopropylmalate/(R)-2-methylmalate dehydratase small subunit: BHY08_09715.
3. (2R,3S)-3-Isopropylmalate => 4-Methyl-2-oxopentanoate. (2R,3S)-3-Isopropylmalate + NAD+ <=> (2S)-2-Isopropyl-3-oxosuccinate + NADH + H+ (R04426, EC 1.1.1.85). Catalysed by 3-isopropylmalate dehydrogenase: BHY08_09725. Then: 4-Methyl-2-oxopentanoate + CO2 <=> (2S)-2-Isopropyl-3-oxosuccinate (R01652). Non-enzymatic.

[C10-C20 isoprenoid biosynthesis, bacteria (module M00364, complete in this genome)]
1. Dimethylallyl diphosphate + Isopentenyl diphosphate <=> Geranyl diphosphate. Dimethylallyl diphosphate + Isopentenyl diphosphate <=> Diphosphate + Geranyl diphosphate (R01658, EC 2.5.1.1). Catalysed by geranylgeranyl diphosphate synthase, type II: BHY08_02655.
2. Geranyl diphosphate + Isopentenyl diphosphate <=> trans,trans-Farnesyl diphosphate. Geranyl diphosphate + Isopentenyl diphosphate <=> Diphosphate + trans,trans-Farnesyl diphosphate (R02003, EC 2.5.1.10). Catalysed by geranylgeranyl diphosphate synthase, type II: BHY08_02655.
3. trans,trans-Farnesyl diphosphate + Isopentenyl diphosphate <=> Geranylgeranyl diphosphate. trans,trans-Farnesyl diphosphate + Isopentenyl diphosphate <=> Diphosphate + Geranylgeranyl diphosphate (R02061, EC 2.5.1.29). Catalysed by geranylgeranyl diphosphate synthase, type II: BHY08_02655.

[Cysteine biosynthesis, serine => cysteine (module M00021, complete in this genome)]
1. L-Serine <=> O-Acetyl-L-serine. L-Serine + Acetyl-CoA <=> O-Acetyl-L-serine + CoA (R00586, EC 2.3.1.30). Catalysed by serine O-acetyltransferase: BHY08_09330.
2. O-Acetyl-L-serine + Hydrogen sulfide <=> L-Cysteine. O-Acetyl-L-serine + Hydrogen sulfide <=> L-Cysteine + Acetate (R00897, EC 2.5.1.47). Catalysed by cysteine synthase: BHY08_09325.

[Menaquinone biosynthesis, chorismate (+ polyprenyl-PP) => menaquinol (module M00116, partly present)]
1. Chorismate <=> Isochorismate (R01717, EC 5.4.4.2). Catalysed by menaquinone-specific isochorismate synthase: BHY08_01915.
2. Isochorismate <=> 2-Succinyl-5-enolpyruvyl-6-hydroxy-3-cyclohexene-1-carboxylate. Isochorismate + 2-Oxoglutarate <=> 2-Succinyl-5-enolpyruvyl-6-hydroxy-3-cyclohexene-1-carboxylate + CO2 (R08165, EC 2.2.1.9). Catalysed by 2-succinyl-5-enolpyruvyl-6-hydroxy-3-cyclohexene-1-carboxylate synthase: BHY08_01920.
3. 2-Succinyl-5-enolpyruvyl-6-hydroxy-3-cyclohexene-1-carboxylate <=> (1R,6R)-6-Hydroxy-2-succinylcyclohexa-2,4-diene-1-carboxylate. 2-Succinyl-5-enolpyruvyl-6-hydroxy-3-cyclohexene-1-carboxylate <=> (1R,6R)-6-Hydroxy-2-succinylcyclohexa-2,4-diene-1-carboxylate + Pyruvate (R08166, EC 4.2.99.20). Catalysed by 2-succinyl-6-hydroxy-2,4-cyclohexadiene-1-carboxylate synthase: BHY08_01925.
4. (1R,6R)-6-Hydroxy-2-succinylcyclohexa-2,4-diene-1-carboxylate <=> 2-Succinylbenzoate. 2-Succinylbenzoate + H2O <=> (1R,6R)-6-Hydroxy-2-succinylcyclohexa-2,4-diene-1-carboxylate (R04031, EC 4.2.1.113). Catalysed by o-succinylbenzoate synthase: BHY08_01930.
5. 2-Succinylbenzoate <=> 2-Succinylbenzoyl-CoA. ATP + 2-Succinylbenzoate + CoA <=> AMP + Diphosphate + 2-Succinylbenzoyl-CoA (R04030, EC 6.2.1.26). Catalysed by o-succinylbenzoate---CoA ligase: BHY08_01910.
6. 2-Succinylbenzoyl-CoA <=> 1,4-Dihydroxy-2-naphthoyl-CoA. 2-Succinylbenzoyl-CoA <=> 1,4-Dihydroxy-2-naphthoyl-CoA + H2O (R07263, EC 4.1.3.36). Catalysed by naphthoate synthase: BHY08_01905.
7. 1,4-Dihydroxy-2-naphthoyl-CoA <=> 1,4-Dihydroxy-2-naphthoate. Reaction R07262. No gene is listed for this step.
8. 1,4-Dihydroxy-2-naphthoate + all-trans-Polyprenyl diphosphate <=> Demethylmenaquinol. all-trans-Polyprenyl diphosphate + 1,4-Dihydroxy-2-naphthoate <=> Demethylmenaquinol + Diphosphate + CO2 (R10757, EC 2.5.1.74). Catalysed by 1,4-dihydroxy-2-naphthoate polyprenyltransferase: BHY08_01995.
9. Demethylmenaquinol <=> Menaquinol. Reaction R09736. No gene is listed for this step.

[Lysine biosynthesis, DAP aminotransferase pathway, aspartate => lysine (module M00527, partly present)]
1. L-Aspartate <=> 4-Phospho-L-aspartate. Reaction R00480 (BHY08_05870, BHY08_09520), as in step 1 of module M00018.
2. 4-Phospho-L-aspartate <=> L-Aspartate 4-semialdehyde. Reaction R02291 (BHY08_05875), as in step 2 of module M00018.
3. L-Aspartate 4-semialdehyde <=> (2S,4S)-4-Hydroxy-2,3,4,5-tetrahydrodipicolinate. L-Aspartate 4-semialdehyde + Pyruvate <=> (2S,4S)-4-Hydroxy-2,3,4,5-tetrahydrodipicolinate + H2O (R10147, EC 4.3.3.7). Catalysed by 4-hydroxy-tetrahydrodipicolinate synthase: BHY08_09515.
4. (2S,4S)-4-Hydroxy-2,3,4,5-tetrahydrodipicolinate <=> 2,3,4,5-Tetrahydrodipicolinate. 2,3,4,5-Tetrahydrodipicolinate + NAD+ + H2O <=> (2S,4S)-4-Hydroxy-2,3,4,5-tetrahydrodipicolinate + NADH + H+ (R04198, EC 1.17.1.8). Catalysed by 4-hydroxy-tetrahydrodipicolinate reductase: BHY08_09510. Alternatively: 2,3,4,5-Tetrahydrodipicolinate + NADP+ + H2O <=> (2S,4S)-4-Hydroxy-2,3,4,5-tetrahydrodipicolinate + NADPH + H+ (R04199, EC 1.17.1.8). Catalysed by 4-hydroxy-tetrahydrodipicolinate reductase: BHY08_09510.
5. 2,3,4,5-Tetrahydrodipicolinate <=> LL-2,6-Diaminoheptanedioate. Reaction R07613. No gene is listed for this step.
6. LL-2,6-Diaminoheptanedioate <=> meso-2,6-Diaminoheptanedioate. Reaction R02735. No gene is listed for this step.
7. meso-2,6-Diaminoheptanedioate <=> L-Lysine. Reaction R00451. No gene is listed for this step.

[Shikimate pathway, phosphoenolpyruvate + erythrose-4P => chorismate (module M00022, partly present)]
1. Phosphoenolpyruvate + D-Erythrose 4-phosphate <=> 2-Dehydro-3-deoxy-D-arabino-heptonate 7-phosphate. Phosphoenolpyruvate + D-Erythrose 4-phosphate + H2O <=> 2-Dehydro-3-deoxy-D-arabino-heptonate 7-phosphate + Orthophosphate (R01826, EC 2.5.1.54). Catalysed by 3-deoxy-7-phosphoheptulonate synthase: BHY08_05160.
2. 2-Dehydro-3-deoxy-D-arabino-heptonate 7-phosphate <=> 3-Dehydroquinate. 2-Dehydro-3-deoxy-D-arabino-heptonate 7-phosphate <=> 3-Dehydroquinate + Orthophosphate (R03083, EC 4.2.3.4). Catalysed by 3-dehydroquinate synthase: BHY08_05165.
3. 3-Dehydroquinate <=> 3-Dehydroshikimate. 3-Dehydroquinate <=> 3-Dehydroshikimate + H2O (R03084, EC 4.2.1.10). Catalysed by 3-dehydroquinate dehydratase I: BHY08_04785.
4. 3-Dehydroshikimate <=> Shikimate. Reaction R02413. No gene is listed for this step.
5. Shikimate <=> Shikimate 3-phosphate. ATP + Shikimate <=> ADP + Shikimate 3-phosphate (R02412, EC 2.7.1.71). Catalysed by shikimate kinase: BHY08_05185.
6. Shikimate 3-phosphate <=> 5-O-(1-Carboxyvinyl)-3-phosphoshikimate. Phosphoenolpyruvate + Shikimate 3-phosphate <=> Orthophosphate + 5-O-(1-Carboxyvinyl)-3-phosphoshikimate (R03460, EC 2.5.1.19). Catalysed by 3-phosphoshikimate 1-carboxyvinyltransferase: BHY08_05180.
7. 5-O-(1-Carboxyvinyl)-3-phosphoshikimate <=> Chorismate. Reaction R01714. No gene is listed for this step.

[C5 isoprenoid biosynthesis, mevalonate pathway (module M00095, partly present)]
1. Acetyl-CoA <=> Acetoacetyl-CoA. Reaction R00238. No gene is listed for this step.
2. Acetoacetyl-CoA + Acetyl-CoA <=> (S)-3-Hydroxy-3-methylglutaryl-CoA. (S)-3-Hydroxy-3-methylglutaryl-CoA + CoA <=> Acetyl-CoA + H2O + Acetoacetyl-CoA (R01978, EC 2.3.3.10). Catalysed by hydroxymethylglutaryl-CoA synthase: BHY08_03225.
3. (S)-3-Hydroxy-3-methylglutaryl-CoA <=> (R)-Mevalonate. Reaction R02082. No gene is listed for this step.
4. (R)-Mevalonate <=> (R)-5-Phosphomevalonate. ATP + (R)-Mevalonate <=> ADP + (R)-5-Phosphomevalonate (R02245, EC 2.7.1.36). Catalysed by mevalonate kinase: BHY08_07370.
5. (R)-5-Phosphomevalonate <=> (R)-5-Diphosphomevalonate. ATP + (R)-5-Phosphomevalonate <=> ADP + (R)-5-Diphosphomevalonate (R03245, EC 2.7.4.2). Catalysed by phosphomevalonate kinase: BHY08_07380.
6. (R)-5-Diphosphomevalonate <=> Isopentenyl diphosphate. ATP + (R)-5-Diphosphomevalonate <=> ADP + Orthophosphate + Isopentenyl diphosphate + CO2 (R01121, EC 4.1.1.33). Catalysed by diphosphomevalonate decarboxylase: BHY08_07375.
7. Isopentenyl diphosphate <=> Dimethylallyl diphosphate (R01123, EC 5.3.3.2). Catalysed by isopentenyl-diphosphate Delta-isomerase: BHY08_07385.

[dTDP-L-Rha biosynthesis, Glc-1P => dTDP-L-Rha (module M00793, partly present)]
1. D-Glucose 1-phosphate <=> dTDP-glucose. dTTP + D-Glucose 1-phosphate <=> Diphosphate + dTDP-glucose (R02328, EC 2.7.7.24). Catalysed by glucose-1-phosphate thymidylyltransferase: BHY08_07670.
2. dTDP-glucose <=> dTDP-4-oxo-6-deoxy-D-glucose. dTDP-glucose <=> dTDP-4-oxo-6-deoxy-D-glucose + H2O (R06513, EC 4.2.1.46). Catalysed by dTDP-glucose 4,6-dehydratase: BHY08_07660, BHY08_07790.
3. dTDP-4-oxo-6-deoxy-D-glucose <=> dTDP-4-dehydro-beta-L-rhamnose. Reaction R06514. No gene is listed for this step.
4. dTDP-4-dehydro-beta-L-rhamnose <=> dTDP-L-rhamnose. dTDP-L-rhamnose + NADP+ <=> dTDP-4-dehydro-beta-L-rhamnose + NADPH + H+ (R02777, EC 1.1.1.133). Catalysed by dTDP-4-dehydrorhamnose reductase: BHY08_07655.

[Ornithine-ammonia cycle (module M00978, partly present)]
1. Ammonia <=> L-Glutamine. Reaction R00253. No gene is listed for this step.
2. L-Glutamine <=> Carbamoyl phosphate. 2 ATP + L-Glutamine + HCO3- + H2O <=> 2 ADP + Orthophosphate + L-Glutamate + Carbamoyl phosphate (R00575, EC 6.3.5.5). Catalysed by carbamoyl-phosphate synthase large subunit: BHY08_05335; carbamoyl-phosphate synthase small subunit: BHY08_05340.
3. Carbamoyl phosphate <=> L-Citrulline. Reaction R01398. No gene is listed for this step.
4. L-Citrulline <=> N-(L-Arginino)succinate. ATP + L-Citrulline + L-Aspartate <=> AMP + Diphosphate + N-(L-Arginino)succinate (R01954, EC 6.3.4.5). Catalysed by argininosuccinate synthase: BHY08_03935.
5. N-(L-Arginino)succinate <=> L-Arginine. N-(L-Arginino)succinate <=> Fumarate + L-Arginine (R01086, EC 4.3.2.1). Catalysed by argininosuccinate lyase: BHY08_03940.
6. L-Arginine <=> CO2 + Ammonia. Reaction R13308. No gene is listed for this step.

[Phenylalanine biosynthesis, chorismate => phenylpyruvate => phenylalanine (module M00024, partly present)]
1. Chorismate <=> Prephenate (R01715, EC 5.4.99.5). Catalysed by chorismate mutase: BHY08_00345; chorismate mutase: BHY08_05845, BHY08_05850.
2. Prephenate <=> Phenylpyruvate. Prephenate <=> Phenylpyruvate + H2O + CO2 (R01373, EC 4.2.1.51). Catalysed by prephenate dehydratase: BHY08_05190.
3. Phenylpyruvate <=> L-Phenylalanine. Reaction R00694. No gene is listed for this step.

[Further reactions]
  L-Histidinol phosphate <=> L-Histidinol. L-Histidinol phosphate + H2O <=> L-Histidinol + Orthophosphate (R03013, EC 3.1.3.15). Catalysed by histidinol-phosphatase (PHP family): BHY08_08325.
  Coproporphyrinogen III <=> Protoporphyrinogen IX. Coproporphyrinogen III + 2 S-Adenosyl-L-methionine <=> Protoporphyrinogen IX + 2 CO2 + 2 L-Methionine + 2 5'-Deoxyadenosine (R06895, EC 1.3.98.3). Catalysed by oxygen-independent coproporphyrinogen III oxidase: BHY08_03640.
  Protoporphyrin <=> Heme. Protoporphyrin + Fe2+ <=> Heme + 2 H+ (R00310, EC 4.98.1.1). Catalysed by protoporphyrin/coproporphyrin ferrochelatase: BHY08_10015.
  Glycine <=> L-Serine. 5,10-Methylenetetrahydrofolate + Glycine + H2O <=> Tetrahydrofolate + L-Serine (R00945, EC 2.1.2.1). Catalysed by glycine hydroxymethyltransferase: glyA (BHY08_07165).
  Glycine <=> Ammonia. Glycine + Tetrahydrofolate + NAD+ <=> 5,10-Methylenetetrahydrofolate + Ammonia + CO2 + NADH + H+ (R01221, EC 1.4.1.27). Catalysed by dihydrolipoyl dehydrogenase: BHY08_04490, BHY08_08220; glycine cleavage system H protein: BHY08_07320.
  Riboflavin <=> FMN. ATP + Riboflavin <=> ADP + FMN (R00549, EC 2.7.1.26). Catalysed by riboflavin kinase / FMN adenylyltransferase: BHY08_03635.
  FMN <=> FAD. ATP + FMN <=> Diphosphate + FAD (R00161, EC 2.7.7.2). Catalysed by riboflavin kinase / FMN adenylyltransferase: BHY08_03635.
  D-Fructose 6-phosphate <=> D-Mannose 6-phosphate. D-Mannose 6-phosphate <=> D-Fructose 6-phosphate (R00772, EC 5.3.1.8). Catalysed by mannose-6-phosphate isomerase: BHY08_07015.
  4-(Cytidine 5'-diphospho)-2-C-methyl-D-erythritol <=> 2-Phospho-4-(cytidine 5'-diphospho)-2-C-methyl-D-erythritol. 4-(Cytidine 5'-diphospho)-2-C-methyl-D-erythritol + ATP <=> 2-Phospho-4-(cytidine 5'-diphospho)-2-C-methyl-D-erythritol + ADP (R05634, EC 2.7.1.148). Catalysed by 4-diphosphocytidyl-2-C-methyl-D-erythritol kinase: BHY08_02100.
  Anthraniloyl-CoA <=> 2-Methylquinolin-4-ol. Anthraniloyl-CoA + 2 Malonyl-CoA <=> 2-Methylquinolin-4-ol + 3 CO2 + 3 CoA (R12049, EC 2.3.1.-). Catalysed by acyl carrier protein: BHY08_00810, BHY08_05970.
  L-Methionine <=> S-Adenosyl-L-methionine. Orthophosphate + Diphosphate + S-Adenosyl-L-methionine <=> ATP + L-Methionine + H2O (R00177, EC 2.5.1.6). Catalysed by S-adenosylmethionine synthetase: BHY08_00185.
  2-Dehydropantoate <=> (R)-Pantoate. (R)-Pantoate + NADP+ <=> 2-Dehydropantoate + NADPH + H+ (R02472, EC 1.1.1.169). Catalysed by 2-dehydropantoate 2-reductase: BHY08_04520.
  L-Arogenate <=> L-Phenylalanine. L-Arogenate <=> L-Phenylalanine + H2O + CO2 (R00691, EC 4.2.1.51). Catalysed by prephenate dehydratase: BHY08_05190.
  trans,trans-Farnesyl diphosphate <=> di-trans,poly-cis-Undecaprenyl diphosphate. trans,trans-Farnesyl diphosphate + 8 Isopentenyl diphosphate <=> di-trans,poly-cis-Undecaprenyl diphosphate + 8 Diphosphate (R06447, EC 2.5.1.31). Catalysed by undecaprenyl diphosphate synthase: BHY08_03540.
  Acyl-carrier protein + Malonyl-CoA <=> Malonyl-[acyl-carrier protein]. Malonyl-CoA + Acyl-carrier protein <=> CoA + Malonyl-[acyl-carrier protein] (R01626, EC 2.3.1.39). Catalysed by [acyl-carrier-protein] S-malonyltransferase: BHY08_05960.
  Acetyl-CoA <=> Malonyl-CoA. ATP + Acetyl-CoA + HCO3- <=> ADP + Orthophosphate + Malonyl-CoA (R00742, EC 6.4.1.2). Catalysed by acetyl-CoA carboxylase, biotin carboxylase subunit: BHY08_05935; acetyl-CoA carboxylase carboxyl transferase subunit alpha: BHY08_05925; acetyl-CoA carboxylase carboxyl transferase subunit beta: BHY08_05930; acetyl-CoA carboxylase biotin carboxyl carrier protein: BHY08_05945.
  Acetaldehyde <=> Acetate. Acetaldehyde + NAD+ + H2O <=> Acetate + NADH + H+ (R00710, EC 1.2.1.3). Catalysed by aldehyde dehydrogenase (NAD+): BHY08_01060, BHY08_03710.
  Malonyl-CoA <=> Dodecanoyl-[acyl-carrier protein]. Malonyl-CoA + Acetyl-CoA <=> Dodecanoyl-[acyl-carrier protein] (R11671). Catalysed by 3-oxoacyl-[acyl-carrier protein] reductase: BHY08_02055, BHY08_05955, BHY08_09115; [acyl-carrier-protein] S-malonyltransferase: BHY08_05960.
  Phosphoenolpyruvate + Glycerone <=> Pyruvate + Glycerone phosphate (R01012, EC 2.7.1.121). Catalysed by phosphoenolpyruvate---glycerone phosphotransferase subunit DhaK: BHY08_02530.
  Pyruvate <=> Phosphoenolpyruvate. ATP + Pyruvate <=> ADP + Phosphoenolpyruvate (R00200, EC 2.7.1.40). Catalysed by pyruvate kinase: BHY08_06265.
  Pyruvate <=> Acetyl-CoA. Pyruvate + CoA + NAD+ <=> Acetyl-CoA + CO2 + NADH + H+ (R00209, EC 1.2.1.104). Catalysed by pyruvate dehydrogenase E1 component subunit alpha: BHY08_08235; pyruvate dehydrogenase E1 component subunit beta: BHY08_08230; dihydrolipoyl dehydrogenase: BHY08_04490, BHY08_08220; pyruvate dehydrogenase E2 component (dihydrolipoyllysine-residue acetyltransferase): BHY08_08225.
  Pyruvate <=> Acetyl-CoA. 2 Reduced ferredoxin + Acetyl-CoA + CO2 + 2 H+ <=> 2 Oxidized ferredoxin + Pyruvate + CoA (R01196, EC 1.2.7.1). Catalysed by pyruvate-ferredoxin/flavodoxin oxidoreductase: BHY08_08075.
  Dimethylallyl diphosphate <=> tRNA containing 6-isopentenyladenosine. Dimethylallyl diphosphate + tRNA adenine <=> Diphosphate + tRNA containing 6-isopentenyladenosine (R01122, EC 2.5.1.75). Catalysed by tRNA dimethylallyltransferase: BHY08_05760.
  Diacetyl <=> (S)-Acetoin. Diacetyl + NADH + H+ <=> (S)-Acetoin + NAD+ (R09078, EC 1.1.1.304). Catalysed by meso-butanediol dehydrogenase / (S,S)-butanediol dehydrogenase / diacetyl reductase: BHY08_02335.
  L-Valine <=> 3-Methyl-2-oxobutanoic acid. L-Valine + Pyruvate <=> 3-Methyl-2-oxobutanoic acid + L-Alanine (R01215, EC 2.6.1.66). Catalysed by alanine-synthesizing transaminase: BHY08_02935.
  2-Oxoglutarate <=> Succinyl-CoA. 2-Oxoglutarate + CoA + NAD+ <=> Succinyl-CoA + CO2 + NADH + H+ (R08549, EC 1.2.1.105). Catalysed by dihydrolipoyl dehydrogenase: BHY08_04490, BHY08_08220.
  L-Glutamate <=> L-Glutamyl 5-phosphate. ATP + L-Glutamate <=> ADP + L-Glutamyl 5-phosphate (R00239, EC 2.7.2.11). Catalysed by glutamate 5-kinase: BHY08_09440.
  3-Phospho-D-glycerate <=> 3-Phospho-D-glyceroyl phosphate. ATP + 3-Phospho-D-glycerate <=> ADP + 3-Phospho-D-glyceroyl phosphate (R01512, EC 2.7.2.3). Catalysed by phosphoglycerate kinase: BHY08_06590.
